Organism: Saccharomyces cerevisiae
Category: Metabolite Pathway / Metabolic

Description
The biosynthesis of cardiolipin (CL) begins in the endoplasmic reticulum. Glycerone phosphate interacts with an NADPH resulting in the release of NADP and glycerol 3-phosphate. Glycerol 3-phosphate reacts with glycerol-3-phosphate O-acyltransferase resulting in the release of 1-acyl-sn-glycerol 3-phosphate (lysophosphatidic acid or LysoPA). The resulting compound reacts with an acyl-CoA via lysophosphatidate acyltransferase, resulting in the release of a phosphatidic acid (PA or 1,2-diacyl-sn-glycerol 3-phosphate). Phosphatidic acid is transported to the mitochondrial outer membrane. Once in, it gets transported into the mitochondrial inner membrane. The phosphatidic acid reacts with cytidine triphosphate through a phosphatidate cytidyltransferase resulting in the release of a CDP-diacylglycerol (CDP-DG). The resulting compound reacts with a glycerol 3-phosphate through a CDP-diacylglycerol-glycerol-3-phosphate 3-phosphatidyltransferase resulting in the release of cytidine monophosphate and phosphatidylglycerophosphate (PGP). PGP reacts with phosphatidylglycerophosphatase GEP4 resulting in the release of phosphatidylglycerol (PG). PG reacts with a CDP-DG through a cardiolipin synthase resulting in the release of CL and cytidine monophosphate. Cardiolipin remodelling begins with the removal of an acyl chain to form 1-monolysocardiolipin (1-MLCL) via the lipase Cld1p. This is followed by the enzyme Taz1p transferring an acyl chain from a phospholipid (e.g. phosphatidylcholine) to reform cardiolipin.

Reactions
1. Hydrogen Ion + Glycerone phosphate + NADPH => NADP + Glycerol 3-phosphate
2. (2E)-Hexadecenoyl-CoA + Glycerol 3-phosphate => Coenzyme A + 1-palmitoylglycerol 3-phosphate; catalysed by Glycerol-3-phosphate O-acyltransferase (GPT2, SCT1)
3. Palmityl-CoA + 1-palmitoylglycerol 3-phosphate => Coenzyme A + PA(10:0/15:1(9Z)); catalysed by oleoyl-CoA: lysophosphatidate acyltransferase (LOA1, ALE1, TGL4, SLC1, TGL5)
4. Transport: PA(10:0/15:1(9Z)) [Endoplasmic Reticulum] => PA(10:0/15:1(9Z)) [Mitochondrial Outer Membrane]; transporter: ERMES COMPLEX (MMM1, MDM12, MDM10, MDM34)
5. Transport: PA(10:0/15:1(9Z)) [Mitochondrial Outer Membrane] => PA(10:0/15:1(9Z)) [Inner Membrane]; transporter: Ups1/Mdm35p heterodimer (UPS1, MDM35)
6. Cytidine triphosphate + PA(10:0/15:1(9Z)) + Hydrogen Ion => Pyrophosphate + CDP-DG(10:0/15:1(9Z)); catalysed by Phosphatidate cytidylyltransferase (CDS1, TAM41); EC 2.7.7.41
7. Glycerol 3-phosphate + CDP-DG(10:0/15:1(9Z)) => Cytidine monophosphate + PGP(16:0/16:0) + Hydrogen Ion; catalysed by CDP-diacylglycerol--glycerol-3-phosphate 3-phosphatidyltransferase (PGS1); EC 2.7.8.5
8. Water + PGP(16:0/16:0) => PG(16:0/16:0) + Phosphate; catalysed by Phosphatidylglycerophosphatase GEP4, mitochondrial (GEP4); EC 3.1.3.27
9. PG(16:0/16:0) + CDP-DG(22:1(9Z)/23:1(9Z)) => Cytidine monophosphate + Hydrogen Ion + CL(10:0/15:1(9Z)/22:1(9Z)/23:1(9Z)); catalysed by Cardiolipin synthase (CMP-forming) (CRD1); EC 2.7.8.41
10. CL(10:0/15:1(9Z)/22:1(9Z)/23:1(9Z)) => CL(10:0/15:1(9Z)/22:1(9Z)/23:1(9Z)) (the change is not specified)
11. CL(10:0/15:1(9Z)/22:1(9Z)/23:1(9Z)) => 1-MLCL(0:0/16:0/16:0/16:0); catalysed by lipase Cldp1 (CENPK1137D_3078)
12. 1-MLCL(0:0/16:0/16:0/16:0) => 2-MLCL(16:0/16:0/16:0/0:0)
13. 2-MLCL(16:0/16:0/16:0/0:0) => 2-MLCL(16:0/16:0/16:0/0:0) (the change is not specified)
14. 2-MLCL(16:0/16:0/16:0/0:0) => CL(10:0/15:1(9Z)/22:1(9Z)/23:1(9Z)); catalysed by transacylase Taz1p (CENPK1137D_1833)

Proteins
Glycerol-3-phosphate O-acyltransferase 2 (GPT2, P36148); Glycerol-3-phosphate O-acyltransferase 1 (SCT1, P32784); acyl-CoA:lyso-phospholipid acyltransferase (ALE1, Q08548); Probable 1-acyl-sn-glycerol-3-phosphate acyltransferase (SLC1, P33333); Lipase 4 (TGL4, P36165); Lysophosphatidic acid:oleoyl-CoA acyltransferase 1 (LOA1, Q06508); Lipase 5 (TGL5, Q12043); CDP-diacylglycerol--glycerol-3-phosphate 3-phosphatidyltransferase (PGS1, P25578); Phosphatidate cytidylyltransferase, mitochondrial (TAM41, P53230); Phosphatidylglycerophosphatase GEP4, mitochondrial (GEP4, P38812); Protein UPS1, mitochondrial (UPS1, Q05776); Mitochondrial distribution and morphology protein 34 (MDM34, P53083); Phosphatidate cytidylyltransferase (CDS1, P38221); Mitochondrial distribution and morphology protein 35 (MDM35, O60200); Maintenance of mitochondrial morphology protein 1 (MMM1, P41800); Mitochondrial distribution and morphology protein 10 (MDM10, P18409); Mitochondrial distribution and morphology protein 12 (MDM12, Q92328); Cardiolipin synthase (CMP-forming) (CRD1, Q07560); lipase Cldp1 (CENPK1137D_3078, N1P9W4); transacylase Taz1p (CENPK1137D_1833, N1NWI7)

Metabolites
(2E)-Hexadecenoyl-CoA; 1-MLCL(0:0/16:0/16:0/16:0); 1-palmitoylglycerol 3-phosphate; 2-MLCL(16:0/16:0/16:0/0:0); CDP-DG(10:0/15:1(9Z)); CDP-DG(22:1(9Z)/23:1(9Z)); CL(10:0/15:1(9Z)/22:1(9Z)/23:1(9Z)); Coenzyme A; Cytidine monophosphate; Cytidine triphosphate; Glycerol 3-phosphate; Glycerone phosphate; Hydrogen Ion; NADP; NADPH; PA(10:0/15:1(9Z)); PG(16:0/16:0); PGP(16:0/16:0); Palmityl-CoA; Phosphate; Pyrophosphate; Water

References
PMID 8196651, PMID 7961476, PMID 15210723, PMID 7476212, PMID 8789261, PMID 9169874, PMID 11544256, PMID 8196765, PMID 24374639, PMID 7608137, PMID 1332308, PMID 8972579, PMID 8203164

Pathway: Cardiolipin Biosynthesis CL(10:0/15:1(9Z)/22:1(9Z)/23:1(9Z)) (SMP0004355, PW005153)